Proline Metabolism (SMP0384877)

Organism: Bacteroides sp. 2_2_4
Category: Metabolite Pathway / Metabolic
Propagated by homology from SMP0000815

Description
The creation of L-proline in E. coli starts with L-glutamic acid being phosphorylated through an ATP driven glutamate 5-kinase resulting in a L-glutamic acid 5-phosphate. This compound is then reduced through an NADPH driven gamma glutamyl phosphate reductase resulting in the release of a phosphate, an NADP and a L-glutamic gamma-semialdehyde. L-glutamic gamma-semialdehyde is dehydrated spontaneously, resulting in a release of water,hydrogen ion and 1-Pyrroline-5-carboxylic acid. The latter compound is reduced by an NADPH driven pyrroline-5-carboxylate reductase which is then reduced to L-proline. L-proline works as a repressor of the pyrroline-5-carboxylate reductase enzyme and glutamate 5-kinase. Three genetic loci, proA, proB and proC control the biosynthesis of L-proline in E. coli.The pathway begins with a reaction that is catalyzed by γ-glutamyl kinase, which is encoded by proB. Next, NADPH-dependent reduction of γ-glutamyl phosphate to glutamate-5-semialdehyde, occurs through catalyzation by glutamate-5-semialdehyde dehydrogenase, encoded by proA. Following this, both enzymes join together in a multimeric bi-functional enzyme complex called γ-glutamyl kinase-GP-reductase multienzyme complex. This formation is thought to protect the highly labile glutamyl phosphate from the antagonistic nucleophilic and aqueous environment found in the cell. Finally, NADPH-dependent pyrroline-5-carboxylate reductase encoded by proC catalyzes the reduction of pyrroline 5-carboxylate into L-proline. Proline is metabolized in E. coli by returning to the form of L-glutamate, which is then degraded to α-ketoglutarate,which serves as an intermediary of the TCA cycle. Interestingly enough, L-glutamate, the obligate intermediate of the proline degradation pathway, is not able to serve as an outright source of carbon and energy for E. coli, because the rate at which glutamate transport supplies exogenous glutamate is not adequate. The process by which proline is turned into L-glutamate starts with L-proline interacting with ubiquinone through a bifunctional protein putA resulting in an ubiquinol, a hydrogen ion and a 1-pyrroline-5-carboxylic acid. The latter compound is then hydrated spontaneously resulting in a L-glutamic gamma-semialdehyde. This compound is then processed by interacting with water through an NAD driven bifunctional protein putA resulting in a hydrogen ion, NADH and L-glutamic acid.